Acarbose and validamycin biosynthesis - Bacillus sp. S3
KEGG pathway baca00525
Organism: Bacillus sp. S3 (Prokaryotes > Bacteria > Bacilli > Bacillus)
Projected from a reference pathway through KEGG orthologs, so not all of it need apply to this organism.
Class: Metabolism > Biosynthesis of other secondary metabolites

[Reactions]
D-Glucose 1-phosphate => dTDP-glucose. dTTP + D-Glucose 1-phosphate <=> Diphosphate + dTDP-glucose (R02328, EC 2.7.7.24). Catalysed by glucose-1-phosphate thymidylyltransferase: FAY30_03150, rfbA (FAY30_24330).
dTDP-glucose => dTDP-4-oxo-6-deoxy-D-glucose. dTDP-glucose <=> dTDP-4-oxo-6-deoxy-D-glucose + H2O (R06513, EC 4.2.1.46). Catalysed by dTDP-glucose 4,6-dehydratase: rfbB (FAY30_03145), rfbB (FAY30_24315).

[Compounds on the reference map, across all species]
D-Glucose 1-phosphate; dTDP-glucose; dTDP-4-amino-4,6-dideoxy-D-glucose; Acarbose; dTDP-4-oxo-6-deoxy-D-glucose; Validamycin A; 2-epi-5-epi-Valiolone; 2-epi-5-epi-Valiolone 7-phosphate; 5-epi-Valiolone 7-phosphate; 5-epi-Valiolone; 2-Keto-5-epi-valiolone; Valienone; Valienone 7-phosphate; Salbostatin; Cetoniacytone A; Validoxylamine A; alpha-D-Sedoheptulopyranose 7-phosphate; Acarbose 7IV-phosphate; 5-epi-Valiolol 7-phosphate; 1-epi-Valienol 7-phosphate; 1,7-Diphospho-1-epi-valienol; NDP-1-epi-valienol 7-phosphate; dTDP-acarviose-7-phosphate; 1-epi-Valienol 1-phosphate; NDP-1-epi-valienol; Salbostatin 6'-phosphate; Validamine 7-phosphate; Validone 7-phosphate; Validoxylamine A 7'-phosphate; 2-Amino-5-epi-valiolone; 2-Aminovalienone; Cetoniacytone B; Validamycin B; Valienol 1-phosphate; GDP-valienol; Valienol 7-phosphate

[Related pathways]
Pentose phosphate pathway; Amino sugar and nucleotide sugar metabolism
